Pyruvate metabolism in an organism or community that the file does not name
Subsystem of SRR9205626.asm1 (Gibbons-Lab/2021_microbiome_course_data), a genome-scale metabolic model of an organism or community that the file does not name. It holds 19 reactions and 25 genes.
The model file names no subsystems; reactions are grouped by the subsystem or pathway that their identifiers have in BiGG, VMH, KEGG or MetaCyc, so a group may be only a fragment of its pathway.

- Acetate + ATP ⇌ Acetyl-adenylate + Diphosphate in the cytosol. AADb, encoded by k141_16_269.
- Acetyl-adenylate + CoA ⇌ Acetyl-CoA + AMP in the cytosol. AADa, encoded by k141_16_269.
- Acetaldehyde + CoA + NAD+ ⇌ Acetyl-CoA + H+ + NADH in the cytosol. Acetaldehyde dehydrogenase (acetylating) (EC 1.2.1.10), encoded by k141_16_281 or k141_89_32.
- Acetyl-CoA + Phosphate ⇌ Acetyl phosphate + CoA in the cytosol. Phosphotransacetylase (EC 2.3.1.8), encoded by k141_16_174 or k141_36_52.
- Acetate + ATP ⇌ Acetyl phosphate + ADP in the cytosol. Acetate kinase (EC 2.7.2.1, 2.7.2.15), encoded by k141_16_175 or k141_51_319.
- Acetate + Succinyl-CoA ⇌ Acetyl-CoA + Succinate in the cytosol. Succinyl-CoA:acetate CoA transferase (EC 2.8.3.18), encoded by k141_74_94.
- Hydroxy ethyl Thiamin diphosphate + Lipoamide ⇌ S-Acetyldihydrolipoamide + Thiamine diphosphate in the cytosol. 2-alpha-Hydroxyethylthiamine diphosphate lipoamide, encoded by k141_13_32.
- Acetate + ATP + CoA → Acetyl-CoA + AMP + Diphosphate in the cytosol. Acetyl-CoA synthetase (EC 6.2.1.1), encoded by k141_16_269.
- Acetol cytosol + H+ + NADPH → (S)-Propane-1,2-diol + NADP+ in the cytosol. Aldose reductase (acetol), encoded by k141_64_57.
- ATP [cytosol] + H2O [cytosol] + Sodium [cytosol] → ADP [cytosol] + H+ [cytosol] + Sodium [extracellular space] + Phosphate [cytosol]. Sodium transport out via ABC system (EC 3.6.3.15, 3.6.3.7), encoded by k141_68_30 or (k141_51_3 and k141_51_4).
- H+ + Oxaloacetate → CO2 + Pyruvate in the cytosol. Oxaloacetate decarboxylase (EC 1.1.1.38, 1.1.1.40, 4.1.1.3), encoded by k141_104_41 or k141_36_52.
- D-Lactate + NAD+ ⇌ H+ + NADH + Pyruvate in the cytosol. D-lactate dehydrogenase (EC 1.1.1.28), encoded by k141_22_30.
- CoA + Pyruvate → Acetyl-CoA + Formate in the cytosol. Pyruvate formate lyase (EC 2.3.1.54), encoded by k141_63_82 or k141_86_126 or (k141_63_81 and k141_63_82).
- CoA + Flavodoxin (oxidized) - obsolete + H+ + Pyruvate → Acetyl-CoA + CO2 + Flavodoxin (reduced) - obsolete in the cytosol. Pyruvate flavodoxin oxidoreductase (EC 1.2.7.-, 1.2.7.1), encoded by k141_47_17 or (k141_47_17 and k141_51_71).
- H+ [cytosol] + 2 Sodium [cytosol] + Oxaloacetate [cytosol] → CO2 [cytosol] + 2 Sodium [periplasm] + Pyruvate [cytosol]. Oxaloacetate decarboxylase sodium pump, encoded by k141_104_41.
- Acetaldehyde + H+ + NADH ⇌ Ethanol + NAD+ in the cytosol. Alcohol dehydrogenase  reverse rxn  acetaldehyde   ethanol (EC 1.1.1.1, 1.1.1.71), encoded by k141_16_281 or k141_16_99 or k141_34_89.
- Ethanol + NAD+ ⇌ Acetaldehyde + H+ + NADH in the cytosol. Alcohol dehydrogenase (ethanol) (EC 1.1.1.1, 1.1.1.71), encoded by k141_16_281 or k141_16_99 or k141_34_89 or k141_34_90 or k141_89_32.
- Reduced glutathione + H+ + Methylglyoxal → S-lactoyl-glutathione in the cytosol. MLG, encoded by k141_104_158.
- H2O + S-lactoyl-glutathione → Reduced glutathione + 2 H+ + D-Lactate in the cytosol. SLGH, encoded by k141_68_46.